blankName (saracardoso/Metabolic_Models): Prostaglandin biosynthesis
Organism: Homo sapiens
61 reactions and 39 genes.

1. MAR01305, EC 1.14.99.1
   arachidonate + 2 O2 -> prostaglandin G2  (endoplasmic reticulum)
   Genes: PTGS2 or PTGS1
   Evidence: PMID 4521806, 4776443 Closed in the default model.

2. MAR01307, EC 1.14.99.1
   2 H+ + prostaglandin G2 -> H2O + prostaglandin H2  (endoplasmic reticulum)
   Genes: PTGS2 or PTGS1
   Evidence: PMID 4514999 Closed in the default model.

3. MAR01308, EC 5.3.99.4
   prostaglandin H2 -> prostaglandin I2  (endoplasmic reticulum)
   Genes: PTGIS
   Evidence: PMID 15115769 Closed in the default model.

4. MAR01313, EC 5.3.99.5
   prostaglandin H2 -> thromboxane A2  (endoplasmic reticulum)
   Genes: TBXAS1
   Evidence: PMID 7925341, 11465543 Closed in the default model.

5. MAR01315
   H2O + thromboxane A2 -> thromboxane B2  (endoplasmic reticulum) Closed in the default model.

6. MAR01310
   6-oxo-prostaglandin F1alpha -> H2O + prostaglandin I2  (endoplasmic reticulum)
   Evidence: PMID 10534257 Closed in the default model.

7. NAD Dependent 11-Hydroxythromboxane B2 Dehydrogenase (MAR01317)
   11-dehydro-thromboxane B2 + H+ + NADH <-> NAD+ + thromboxane B2  (cytosol)

8. MAR01319
   6-oxo-prostaglandin E1 + H+ + NADH <-> 6-oxo-prostaglandin F1alpha + NAD+  (cytosol)

9. MAR01318
   6-oxo-prostaglandin F1alpha -> H2O + prostaglandin I2  (cytosol) Closed in the default model.

10. MAR01320
   6-oxo-prostaglandin F1alpha + 2 H+ + 2 NADH <-> H2O + 2 NAD+ + prostaglandin F1alpha  (cytosol)

11. MAR01321, EC 4.2.1.-
   H2O + prostaglandin A2 -> prostaglandin E2  (cytosol)
   Genes: RPP14 or SCARF2
   Evidence: PMID 10200320, 234423 Closed in the default model.

12. MAR01324
   H2O + prostaglandin B2 <-> prostaglandin E2  (cytosol)
   Evidence: PMID 11447235

13. MAR01341, EC 3.1.-.-
   H2O + prostaglandin-PGE2-glyceryl ester <-> glycerol + H+ + prostaglandin E2  (cytosol)
   Evidence: PMID 11447235

14. MAR01342, EC 3.1.-.-
   H2O + prostaglandin-PGE2-1-glyceryl ester <-> glycerol + H+ + prostaglandin E2  (cytosol)
   Evidence: PMID 11447235

15. MAR01343, EC 3.1.-.-
   H2O + prostaglandin-PGE2-3-glyceryl ester <-> glycerol + H+ + prostaglandin E2  (cytosol)
   Evidence: PMID 11447235

16. MAR01347, EC 3.5.1.99
   2-arachidonoylglycerol + H2O <-> arachidonate + glycerol + H+  (cytosol)
   Genes: FAAH
   Evidence: PMID 12023533, 11585048

17. MAR01346, EC 3.5.1.99
   arachidonate + ethanolamine -> anandamide + H2O  (cytosol)
   Genes: FAAH
   Evidence: PMID 11585048, 12023533, 12060782, 11585048

18. MAR01364
   arachidonate + O2- -> 12-peroxy-(5Z,8Z,10E,14Z)-eicosatetraenoate + H+  (cytosol)
   Evidence: PMID 2123555 Closed in the default model.

19. MAR01365
   12-peroxy-(5Z,8Z,10E,14Z)-eicosatetraenoate + ascorbate + O2 -> 11,15-cyclo-12,14-cycloperoxy-8-hydroperoxy-(5Z,9E)-eicosadienoate + monodehydroascorbate  (cytosol)
   Evidence: PMID 2123555

20. MAR01366
   11,15-cyclo-12,14-cycloperoxy-8-hydroperoxy-(5Z,9E)-eicosadienoate + 4 H+ <-> 11,15-cyclo-8,12,14-trihydroxy-(5Z,9E)-eicosadienoic acid + H2O  (cytosol)
   Evidence: PMID 2123555

21. MAR01322, EC 5.3.-.-
   prostaglandin A2 -> prostaglandin C2  (cytosol)
   Evidence: PMID 234423 Closed in the default model.

22. MAR01323, EC 5.3.3.9
   prostaglandin B2 -> prostaglandin C2  (cytosol)
   Evidence: PMID 234423 Closed in the default model.

23. MAR01328
   15-keto-prostaglandin F2alpha + H+ + NADH <-> NAD+ + prostaglandin F2alpha  (cytosol)

24. MAR01325, EC 1.1.1.188
   NAD+ + prostaglandin F2alpha -> H+ + NADH + prostaglandin H2  (cytosol)
   Genes: AKR1C3

25. MAR01312, EC 5.3.99.3
   prostaglandin H2 -> prostaglandin E2  (cytosol)
   Genes: PTGES3 or PTGES2 or PTGES
   Evidence: PMID 10922363 Closed in the default model.

26. MAR01330, EC 5.3.99.2
   prostaglandin H2 -> prostaglandin D2  (cytosol)
   Genes: PTGDS or HPGDS Closed in the default model.

27. MAR01329, EC 1.1.1.188
   H+ + NADPH + prostaglandin D2 <-> NADP+ + prostaglandin F2alpha  (cytosol)
   Genes: AKR1C3

28. MAR01326, EC 1.1.1.188
   NADP+ + prostaglandin F2alpha -> H+ + NADPH + prostaglandin H2  (cytosol)
   Genes: AKR1C3
   Evidence: PMID 12543809, 7948008

29. MAR01339, EC 5.3.99.5
   12(S)-HHT + H+ + malonic-dialdehyde <-> prostaglandin H2  (cytosol)
   Genes: TBXAS1
   Evidence: PMID 6812567, 6440597, 11097184, 6440597

30. MAR01327, EC 1.1.1.184, 1.1.1.189
   NADP+ + prostaglandin F2alpha -> H+ + NADPH + prostaglandin E2  (cytosol)
   Genes: DHRS4 or CBR1 or CBR3 or AKR1C3

31. MAR01336
   15-dehydro-prostaglandin D2 + H+ + NADPH <-> NADP+ + prostaglandin D2  (cytosol)

32. MAR01338
   15-deoxy-delta-12,14-PGD2 + H2O <-> prostaglandin D2  (cytosol)

33. MAR01383
   9-deoxy-delta12-PGD2 + H2O <-> 2 H+ + prostaglandin D2  (cytosol)
   Evidence: PMID 9755286

34. MAR01333
   H2O + prostaglandin J2 <-> prostaglandin D2  (endoplasmic reticulum)
   Evidence: PMID 9755286, 10200320, 10200320, 11786541, 8521498, 8521498, 11786541

35. MAR01334
   15-deoxy-PGD2 + H2O -> prostaglandin D2  (cytosol)
   Evidence: PMID 8521498, 11786541 Closed in the default model.

36. MAR01335
   delta-12-prostaglandin J2 + H2O -> prostaglandin D2  (endoplasmic reticulum)
   Evidence: PMID 9755286 Closed in the default model.

37. MAR01337
   13,14-dihydro-15-keto-PGD2 <-> 15-dehydro-prostaglandin D2 + 2 H+  (cytosol)

38. MAR01344, EC 1.1.1.141
   15-oxo-prostaglandin E2-glyceryl ester + H+ + NADPH <-> NADP+ + prostaglandin-PGE2-glyceryl ester  (cytosol)
   Genes: HPGD

39. MAR01345
   H2O + prostaglandin-PGB2-glyceryl ester <-> prostaglandin-PGE2-glyceryl ester  (cytosol)
   Evidence: PMID 11447235

40. MAR01350, EC 1.14.99.1
   2-arachidonoylglycerol + O2 -> 12-hydroperoxyeicosatetraenoate-glyceryl-ester  (cytosol)
   Genes: PTGS2 or PTGS1
   Evidence: PMID 12244105

41. MAR01370, EC 2.5.1.18
   GSH + prostaglandin A2 <-> S-(PGA2)-glutathione  (cytosol)
   Genes: MGST1 or GSTO2 or GSTP1 or MGST2 or GSTT2 or GSTZ1 or GSTT2B or GSTM1 or GSTM5 or GSTM3 or MGST3 or PTGES or GSTO1 or HPGDS or GSTM4 or GSTA4 or GSTA3 or GSTA5 or GSTK1 or GSTM2 or GSTA1 or GSTA2
   Evidence: PMID 9755286

42. MAR01374
   15-deoxy-delta-12,14-PGJ2 + H2O <-> delta-12-prostaglandin J2  (cytosol)

43. MAR01373
   delta-12-prostaglandin J2 <-> prostaglandin J2  (cytosol)

44. MAR01332
   H2O + prostaglandin J2 -> prostaglandin D2  (cytosol)
   Evidence: PMID 9755286, 10200320, 10200320, 11786541, 8521498, 8521498, 11786541 Closed in the default model.

45. MAR01367, EC 1.1.1.188, 2.5.1.18
   GSH + prostaglandin J2 <-> S-(PGJ2)-glutathione  (cytosol)
   Genes: MGST1 or GSTO2 or GSTP1 or MGST2 or GSTT2 or GSTZ1 or GSTT2B or GSTM1 or GSTM5 or GSTM3 or MGST3 or PTGES or GSTO1 or HPGDS or GSTM4 or GSTA4 or GSTA3 or GSTA5 or AKR1C3 or GSTK1 or GSTM2 or GSTA1 or GSTA2
   Evidence: PMID 9755286, 9755286

46. MAR01375
   15-deoxy-prostaglandin J2 + H2O <-> prostaglandin J2  (cytosol)
   Evidence: PMID 10200320, 8521498, 11786541

47. MAR01379, EC 2.5.1.18
   delta-12-prostaglandin J2 + GSH <-> S-(9-deoxy-delta9,12-PGD2)-glutathione  (cytosol)
   Genes: MGST1 or GSTO2 or GSTP1 or MGST2 or GSTT2 or GSTZ1 or GSTT2B or GSTM1 or GSTM5 or GSTM3 or MGST3 or PTGES or GSTO1 or HPGDS or GSTM4 or GSTA4 or GSTA3 or GSTA5 or GSTK1 or GSTM2 or GSTA1 or GSTA2
   Evidence: PMID 9755286

48. MAR01382, EC 1.1.1.188
   H+ + NADPH + S-(9-deoxy-delta9,12-PGD2)-glutathione <-> NADP+ + S-(11-OH-9-deoxy-delta9,12-PGD2)-glutathione  (cytosol)
   Genes: AKR1C3
   Evidence: PMID 9755286

49. MAR01376
   15-deoxy-prostaglandin J2 + H2O -> delta-12-prostaglandin J2  (cytosol)
   Evidence: PMID 11786541, 8521498, 11786541, 8521498 Closed in the default model.

50. MAR01384, EC 2.5.1.18
   9-deoxy-delta12-PGD2 + GSH <-> S-(9-deoxy-delta12-PGD2)-glutathione  (cytosol)
   Genes: MGST1 or GSTO2 or GSTP1 or MGST2 or GSTT2 or GSTZ1 or GSTT2B or GSTM1 or GSTM5 or GSTM3 or MGST3 or PTGES or GSTO1 or HPGDS or GSTM4 or GSTA4 or GSTA3 or GSTA5 or GSTK1 or GSTM2 or GSTA1 or GSTA2
   Evidence: PMID 9755286

51. MAR01387, EC 1.1.1.188
   H+ + NADPH + S-(9-deoxy-delta12-PGD2)-glutathione <-> NADP+ + S-(11-hydroxy-9-deoxy-delta12-PGD2)-glutathione  (cytosol)
   Genes: AKR1C3
   Evidence: PMID 9755286

52. MAR01388, EC 1.13.11.33
   dihomo-gamma-linolenate + O2 -> 15-HpETrE  (cytosol)
   Genes: ALOX15 or ALOX15B Closed in the default model.

53. MAR01389
   15(S)-HETrE + H2O -> 15-HpETrE + 2 H+  (cytosol)
   Evidence: PMID 10617998, 1329675 Closed in the default model.

54. MAR01390, EC 1.14.99.1
   dihomo-gamma-linolenate + 2 O2 -> prostaglandin G1  (cytosol)
   Genes: PTGS2 or PTGS1
   Evidence: PMID 9115911, 9732298 Closed in the default model.

55. MAR01391, EC 1.14.99.1
   dihomo-gamma-linolenate + 2 O2 -> prostaglandin G1  (endoplasmic reticulum)
   Genes: PTGS2 or PTGS1
   Evidence: PMID 9115911, 9732298

56. MAR01393, EC 1.14.99.1
   2 H+ + prostaglandin G1 <-> H2O + prostaglandin H1  (endoplasmic reticulum)
   Genes: PTGS2 or PTGS1

57. MAR01395, EC 4.2.1.-
   H2O + prostaglandin A1 -> prostaglandin E1  (cytosol)
   Genes: RPP14 or SCARF2
   Evidence: PMID 234423 Closed in the default model.

58. MAR01394, EC 5.3.99.3
   prostaglandin E1 -> prostaglandin H1  (cytosol)
   Genes: PTGES3 or PTGES2 or PTGES
   Evidence: PMID 9732298, 9115911 Closed in the default model.

59. MAR01398, EC 2.5.1.18
   GSH + prostaglandin A1 <-> S-(PGA1)-glutathione  (cytosol)
   Genes: MGST1 or GSTO2 or GSTP1 or MGST2 or GSTT2 or GSTZ1 or GSTT2B or GSTM1 or GSTM5 or GSTM3 or MGST3 or PTGES or GSTO1 or HPGDS or GSTM4 or GSTA4 or GSTA3 or GSTA5 or GSTK1 or GSTM2 or GSTA1 or GSTA2
   Evidence: PMID 9755286

60. MAR01401, EC 5.3.3.9
   prostaglandin A1 -> prostaglandin C1  (cytosol)
   Evidence: PMID 234423 Closed in the default model.

61. MAR01402, EC 5.3.3.9
   prostaglandin B1 -> prostaglandin C1  (cytosol)
   Evidence: PMID 234423 Closed in the default model.